# Metabolic pathways - Actinacidiphila glaucinigra (part 9 of 9)
KEGG pathway agla01100
Organism: Actinacidiphila glaucinigra (Prokaryotes > Bacteria > Actinomycetota > Actinacidiphila)
Genes are placed on KEGG's reference pathway by orthology. The organism may not use every step.

[Further reactions]
Nicotinamide D-ribonucleotide <=> NAD+. NAD+ + H2O <=> AMP + Nicotinamide D-ribonucleotide (R00103, EC 3.6.1.22). Catalysed by NAD+ diphosphatase: nudC.
Nicotinamide D-ribonucleotide <=> NAD+. ATP + Nicotinamide D-ribonucleotide <=> Diphosphate + NAD+ (R00137, EC 2.7.7.1, 2.7.7.18). Catalysed by nicotinate-nucleotide adenylyltransferase: nadD; HTH-type transcriptional regulator, transcriptional repressor of NAD biosynthesis genes: OIE69_09830.
Nicotinamide D-ribonucleotide <=> Nicotinate D-ribonucleotide. Nicotinamide D-ribonucleotide + H2O <=> Nicotinate D-ribonucleotide + Ammonia (R02322, EC 3.5.1.42). Catalysed by nicotinamide-nucleotide amidase: OIE69_12970.
Nicotinamide-beta-riboside <=> Nicotinamide D-ribonucleotide. ATP + Nicotinamide-beta-riboside <=> ADP + Nicotinamide D-ribonucleotide (R02324, EC 2.7.1.22). Catalysed by HTH-type transcriptional regulator, transcriptional repressor of NAD biosynthesis genes: OIE69_09830.
L-Rhamnose <=> L-Rhamnulose (R02437, EC 5.3.1.14). Catalysed by L-rhamnose isomerase / sugar isomerase: rhaI (OIE69_10505).
L-Rhamnulose <=> L-Rhamnulose 1-phosphate. ATP + L-Rhamnulose <=> ADP + L-Rhamnulose 1-phosphate (R03014, EC 2.7.1.5). Catalysed by rhamnulokinase: OIE69_10515.
Deoxycytidine <=> Deoxyuridine. Deoxycytidine + H2O <=> Deoxyuridine + Ammonia (R02485, EC 3.5.4.5). Catalysed by cytidine deaminase: OIE69_04545, OIE69_16875, OIE69_28105.
Deoxyuridine <=> dUMP. ATP + Deoxyuridine <=> ADP + dUMP (R02099, EC 2.7.1.21). Catalysed by thymidine kinase: OIE69_12365.
Deoxyuridine <=> dUMP. dUMP + H2O <=> Deoxyuridine + Orthophosphate (R02102, EC 3.1.3.5). Catalysed by 5'-nucleotidase: OIE69_19315; 5'-nucleotidase: OIE69_25050.
Deoxyuridine <=> Uracil. Deoxyuridine + Orthophosphate <=> Uracil + 2-Deoxy-D-ribose 1-phosphate (R02484, EC 2.4.2.3, 2.4.2.4, 2.4.2.1). Catalysed by uridine phosphorylase: OIE69_31180; thymidine phosphorylase: OIE69_16870; purine-nucleoside phosphorylase: OIE69_16765.
beta-D-Fructose 6-phosphate <=> alpha-D-Glucose 6-phosphate. alpha-D-Glucose 6-phosphate <=> beta-D-Fructose 6-phosphate (R02740, EC 5.3.1.9). Catalysed by glucose-6-phosphate isomerase: pgi.
2-Deoxy-D-ribose 5-phosphate <=> D-Glyceraldehyde 3-phosphate. 2-Deoxy-D-ribose 5-phosphate <=> D-Glyceraldehyde 3-phosphate + Acetaldehyde (R01066, EC 4.1.2.4). Catalysed by deoxyribose-phosphate aldolase: deoC (OIE69_16790).
2-Deoxy-D-ribose 5-phosphate <=> Deoxyribose. 2-Deoxy-D-ribose 5-phosphate + ADP <=> Deoxyribose + ATP (R02750, EC 2.7.1.15). Catalysed by ribokinase: rbsK.
3-Oxoacyl-[acyl-carrier protein] <=> (3R)-3-Hydroxyacyl-[acyl-carrier protein]. (3R)-3-Hydroxyacyl-[acyl-carrier protein] + NADP+ <=> 3-Oxoacyl-[acyl-carrier protein] + NADPH + H+ (R02767, EC 1.1.1.100). Catalysed by 3-oxoacyl-[acyl-carrier protein] reductase: OIE69_02595, OIE69_02780, OIE69_04530, OIE69_05490, OIE69_12955, OIE69_30120, fabG, OIE69_35550, OIE69_35920.
UDP-N-acetylmuramoyl-L-alanine <=> UDP-N-acetylmuramoyl-L-alanyl-D-glutamate. ATP + UDP-N-acetylmuramoyl-L-alanine + D-Glutamate <=> ADP + Orthophosphate + UDP-N-acetylmuramoyl-L-alanyl-D-glutamate (R02783, EC 6.3.2.9). Catalysed by UDP-N-acetylmuramoylalanine--D-glutamate ligase: murD (OIE69_28905).
UDP-N-acetylmuramoyl-L-alanyl-gamma-D-glutamyl-L-lysine <=> UDPMurNAc(oyl-L-Ala-D-gamma-Glu-L-Lys-D-Ala-D-Ala). ATP + UDP-N-acetylmuramoyl-L-alanyl-gamma-D-glutamyl-L-lysine + D-Alanyl-D-alanine <=> ADP + Orthophosphate + UDPMurNAc(oyl-L-Ala-D-gamma-Glu-L-Lys-D-Ala-D-Ala) (R04573, EC 6.3.2.10). Catalysed by UDP-N-acetylmuramoyl-tripeptide--D-alanyl-D-alanine ligase: OIE69_28895.
UDPMurNAc(oyl-L-Ala-D-gamma-Glu-L-Lys-D-Ala-D-Ala) <=> MurAc(oyl-L-Ala-D-gamma-Glu-L-Lys-D-Ala-D-Ala)-diphospho-undecaprenol. UDPMurNAc(oyl-L-Ala-D-gamma-Glu-L-Lys-D-Ala-D-Ala) + di-trans,poly-cis-Undecaprenyl phosphate <=> UMP + MurAc(oyl-L-Ala-D-gamma-Glu-L-Lys-D-Ala-D-Ala)-diphospho-undecaprenol (R05629, EC 2.7.8.13). Catalysed by phospho-N-acetylmuramoyl-pentapeptide-transferase: mraY.
MurAc(oyl-L-Ala-D-gamma-Glu-L-Lys-D-Ala-D-Ala)-diphospho-undecaprenol <=> Undecaprenyl-diphospho-N-acetylmuramoyl-(N-acetylglucosamine)-L-alanyl-gamma-D-glutamyl-L-lysyl-D-alanyl-D-alanine. MurAc(oyl-L-Ala-D-gamma-Glu-L-Lys-D-Ala-D-Ala)-diphospho-undecaprenol + UDP-N-acetyl-alpha-D-glucosamine <=> Undecaprenyl-diphospho-N-acetylmuramoyl-(N-acetylglucosamine)-L-alanyl-gamma-D-glutamyl-L-lysyl-D-alanyl-D-alanine + UDP (R05662, EC 2.4.1.227). Catalysed by UDP-N-acetylglucosamine--N-acetylmuramyl-(pentapeptide) pyrophosphoryl-undecaprenol N-acetylglucosamine transferase: murG.
Undecaprenyl-diphospho-N-acetylmuramoyl-(N-acetylglucosamine)-L-alanyl-gamma-D-glutamyl-L-lysyl-D-alanyl-D-alanine <=> Undecaprenyl-diphospho-N-acetylmuramoyl-(N-acetylglucosamine)-L-alanyl-D-isoglutaminyl-L-lysyl-D-alanyl-D-alanine. ATP + Undecaprenyl-diphospho-N-acetylmuramoyl-(N-acetylglucosamine)-L-alanyl-gamma-D-glutamyl-L-lysyl-D-alanyl-D-alanine + Ammonia <=> ADP + Orthophosphate + Undecaprenyl-diphospho-N-acetylmuramoyl-(N-acetylglucosamine)-L-alanyl-D-isoglutaminyl-L-lysyl-D-alanyl-D-alanine (R05030, EC 6.3.5.13). Catalysed by lipid II isoglutaminyl synthase (glutamine-hydrolysing): OIE69_34630; lipid II isoglutaminyl synthase (glutamine-hydrolysing): OIE69_34635.
XTP <=> Xanthosine 5'-phosphate. XTP + H2O <=> Xanthosine 5'-phosphate + Diphosphate (R02720, EC 3.6.1.66). Catalysed by XTP/dITP diphosphohydrolase: rdgB.
Pantetheine <=> Pantetheine 4'-phosphate. ATP + Pantetheine <=> ADP + Pantetheine 4'-phosphate (R02971, EC 2.7.1.33). Catalysed by type I pantothenate kinase: coaA; type III pantothenate kinase: OIE69_18790.
UDP-N-acetylmuramoyl-L-alanine <=> UDP-N-acetylmuramate. ATP + UDP-N-acetylmuramate + L-Alanine <=> ADP + Orthophosphate + UDP-N-acetylmuramoyl-L-alanine (R03193, EC 6.3.2.8). Catalysed by UDP-N-acetylmuramate--alanine ligase: murC (OIE69_11855).
O-Acetyl-L-homoserine <=> L-Cystathionine. O-Acetyl-L-homoserine + L-Cysteine <=> L-Cystathionine + Acetate (R03217, EC 2.5.1.48). Catalysed by cystathionine gamma-synthase: OIE69_16600.
4-Trimethylammoniobutanal <=> 4-Trimethylammoniobutanoate. 4-Trimethylammoniobutanal + NAD+ + H2O <=> 4-Trimethylammoniobutanoate + NADH + H+ (R03283, EC 1.2.1.3). Catalysed by aldehyde dehydrogenase (NAD+): OIE69_01050, OIE69_01460, OIE69_04765, OIE69_16795, OIE69_27570, OIE69_30810, OIE69_37750, OIE69_38640.
4-Trimethylammoniobutanoate <=> Carnitine. 4-Trimethylammoniobutanoate + 2-Oxoglutarate + Oxygen <=> Carnitine + Succinate + CO2 (R02397, EC 1.14.11.1). Catalysed by gamma-butyrobetaine dioxygenase: OIE69_06270.
2-Carboxy-2,5-dihydro-5-oxofuran-2-acetate <=> 3-Carboxy-cis,cis-muconate (R03307, EC 5.5.1.2). Catalysed by 3-carboxy-cis,cis-muconate cycloisomerase: pcaB (OIE69_07245).
3-Carboxy-cis,cis-muconate <=> 3,4-Dihydroxybenzoate. 3,4-Dihydroxybenzoate + Oxygen <=> 3-Carboxy-cis,cis-muconate (R01631, EC 1.13.11.3). Catalysed by protocatechuate 3,4-dioxygenase, alpha subunit: pcaG (OIE69_07250); protocatechuate 3,4-dioxygenase, beta subunit: pcaH (OIE69_07255).
2-Carboxy-2,5-dihydro-5-oxofuran-2-acetate <=> 2-Oxo-2,3-dihydrofuran-5-acetate. 2-Carboxy-2,5-dihydro-5-oxofuran-2-acetate <=> 2-Oxo-2,3-dihydrofuran-5-acetate + CO2 (R03470, EC 4.1.1.44). Catalysed by 3-oxoadipate enol-lactonase / 4-carboxymuconolactone decarboxylase: pcaC, OIE69_10945.
2',3'-Cyclic AMP <=> 3'-AMP. 2',3'-Cyclic AMP + H2O <=> 3'-AMP (R03537, EC 3.1.4.16). Catalysed by 2',3'-cyclic-nucleotide 2'-phosphodiesterase / 3'-nucleotidase: OIE69_29360.
3'-AMP <=> Adenosine. 3'-AMP + H2O <=> Adenosine + Orthophosphate (R01562, EC 3.1.3.6). Catalysed by 2',3'-cyclic-nucleotide 2'-phosphodiesterase / 3'-nucleotidase: OIE69_29360.
2',3'-Cyclic UMP <=> 3'-UMP. 2',3'-Cyclic UMP + H2O <=> 3'-UMP (R03538, EC 3.1.4.16). Catalysed by 2',3'-cyclic-nucleotide 2'-phosphodiesterase / 3'-nucleotidase: OIE69_29360.
3'-UMP <=> Uridine. 3'-UMP + H2O <=> Uridine + Orthophosphate (R01877, EC 3.1.3.6). Catalysed by 2',3'-cyclic-nucleotide 2'-phosphodiesterase / 3'-nucleotidase: OIE69_29360.
Carbamate <=> Carbamoyl phosphate. ATP + Carbamate <=> ADP + Carbamoyl phosphate (R01395, EC 6.3.5.5). Catalysed by carbamoyl-phosphate synthase large subunit: carB; carbamoyl-phosphate synthase small subunit: carA.
D-Allose 6-phosphate <=> D-Allulose 6-phosphate (R09030, EC 5.3.1.6). Catalysed by ribose 5-phosphate isomerase B: OIE69_16195, OIE69_25935.
L-Selenocysteine <=> L-Alanine + Hydrogen selenide. L-Selenocysteine + Reduced acceptor <=> Hydrogen selenide + L-Alanine + Acceptor (R03599, EC 4.4.1.16). Catalysed by cysteine desulfurase / selenocysteine lyase: OIE69_29730.
Hydrogen selenide <=> Selenophosphoric acid. ATP + Hydrogen selenide + H2O <=> AMP + Selenophosphoric acid + Orthophosphate (R03595, EC 2.7.9.3). Catalysed by selenide, water dikinase: selD (OIE69_00635), selD (OIE69_38490).
Selenophosphoric acid <=> L-Selenocysteinyl-tRNA(Sec). L-Seryl-tRNA(Sec) + Selenophosphoric acid <=> L-Selenocysteinyl-tRNA(Sec) + Orthophosphate (R08219, EC 2.9.1.1). Catalysed by L-seryl-tRNA(Ser) seleniumtransferase: selA (OIE69_00625), selA (OIE69_38505).
2-Dehydro-3-deoxy-L-fuconate <=> L-Fuconate. L-Fuconate <=> 2-Dehydro-3-deoxy-L-fuconate + H2O (R03688, EC 4.2.1.68). Catalysed by L-fuconate dehydratase: OIE69_02050, OIE69_32815.
Aminoacetone <=> Methylglyoxal. Aminoacetone + H2O + Oxygen <=> Methylglyoxal + Ammonia + Hydrogen peroxide (R02529, EC 1.4.3.21). Catalysed by primary-amine oxidase: OIE69_07820, OIE69_11780.
Phylloquinone <=> Phylloquinol. Phylloquinone + NADH + H+ <=> Phylloquinol + NAD+ (R03816, EC 1.6.5.2). Catalysed by NAD(P)H dehydrogenase (quinone): OIE69_00160, OIE69_43060; NAD(P)H dehydrogenase (quinone): wrbA, OIE69_04495; NAD(P)H dehydrogenase (quinone): OIE69_18055.
Glutaminyl-tRNA <=> L-Glutamyl-tRNA(Gln). Glutaminyl-tRNA + L-Glutamate + Orthophosphate + ADP <=> L-Glutamyl-tRNA(Gln) + L-Glutamine + ATP + H2O (R03905, EC 6.3.5.7). Catalysed by aspartyl-tRNA(Asn)/glutamyl-tRNA(Gln) amidotransferase subunit A: gatA (OIE69_14115), OIE69_35825; aspartyl-tRNA(Asn)/glutamyl-tRNA(Gln) amidotransferase subunit B: gatB (OIE69_14105); aspartyl-tRNA(Asn)/glutamyl-tRNA(Gln) amidotransferase subunit C: gatC (OIE69_14120).
2',3'-Cyclic CMP <=> 3'-CMP. 2',3'-Cyclic CMP + H2O <=> 3'-CMP (R03929, EC 3.1.4.16). Catalysed by 2',3'-cyclic-nucleotide 2'-phosphodiesterase / 3'-nucleotidase: OIE69_29360.
3'-CMP <=> Cytidine. 3'-CMP + H2O <=> Cytidine + Orthophosphate (R02370, EC 3.1.3.6). Catalysed by 2',3'-cyclic-nucleotide 2'-phosphodiesterase / 3'-nucleotidase: OIE69_29360.
3-Hydroxyisovaleryl-CoA <=> 3-Methylcrotonyl-CoA. 3-Hydroxyisovaleryl-CoA <=> 3-Methylcrotonyl-CoA + H2O (R04137, EC 4.2.1.17). Catalysed by enoyl-CoA hydratase: OIE69_14335; 3-hydroxyacyl-CoA dehydrogenase / enoyl-CoA hydratase / 3-hydroxybutyryl-CoA epimerase: OIE69_06840.
Globoside <=> alpha-D-Galactosyl-(1->4)-beta-D-galactosyl-(1->4)-beta-D-glucosyl-(1<->1)-ceramide. alpha-D-Galactosyl-(1->4)-beta-D-galactosyl-(1->4)-beta-D-glucosyl-(1<->1)-ceramide + N-Acetyl-D-galactosamine <=> Globoside + H2O (R04184, EC 3.2.1.52). Catalysed by hexosaminidase: OIE69_16995, OIE69_24720.
alpha-D-Galactosyl-(1->4)-beta-D-galactosyl-(1->4)-beta-D-glucosyl-(1<->1)-ceramide <=> Lactosylceramide. alpha-D-Galactosyl-(1->4)-beta-D-galactosyl-(1->4)-beta-D-glucosyl-(1<->1)-ceramide + H2O <=> D-Galactose + Lactosylceramide (R03618, EC 3.2.1.22). Catalysed by alpha-galactosidase: OIE69_05830, OIE69_05930, OIE69_11085, OIE69_40610.
(2S,3S)-3-Hydroxy-2-methylbutanoyl-CoA <=> 2-Methylacetoacetyl-CoA. (2S,3S)-3-Hydroxy-2-methylbutanoyl-CoA + NAD+ <=> 2-Methylacetoacetyl-CoA + NADH + H+ (R04203, EC 1.1.1.35). Catalysed by 3-hydroxyacyl-CoA dehydrogenase / enoyl-CoA hydratase / 3-hydroxybutyryl-CoA epimerase: OIE69_06840.
(2S,3S)-3-Hydroxy-2-methylbutanoyl-CoA <=> 2-Methylbut-2-enoyl-CoA. (2S,3S)-3-Hydroxy-2-methylbutanoyl-CoA <=> 2-Methylbut-2-enoyl-CoA + H2O (R04204, EC 4.2.1.17). Catalysed by enoyl-CoA hydratase: OIE69_14335; 3-hydroxyacyl-CoA dehydrogenase / enoyl-CoA hydratase / 3-hydroxybutyryl-CoA epimerase: OIE69_06840.
2-Methylbut-2-enoyl-CoA <=> (S)-2-Methylbutanoyl-CoA. (S)-2-Methylbutanoyl-CoA + Acceptor <=> 2-Methylbut-2-enoyl-CoA + Reduced acceptor (R03172, EC 1.3.8.5, 1.3.8.7). Catalysed by acyl-CoA dehydrogenase: OIE69_12100, OIE69_26235, OIE69_30910; short-chain 2-methylacyl-CoA dehydrogenase: OIE69_25395.
O-1-Alk-1-enyl-2-acyl-sn-glycero-3-phosphoethanolamine <=> 1-Alkenyl-2-acylglycerol. O-1-Alk-1-enyl-2-acyl-sn-glycero-3-phosphoethanolamine + H2O <=> 1-Alkenyl-2-acylglycerol + Ethanolamine phosphate (R07381, EC 3.1.4.3). Catalysed by phospholipase C: OIE69_06285, OIE69_32855.
N-Acetyl-D-galactosaminyl-(N-acetylneuraminyl)-D-galactosyl-D-glucosylceramide <=> GM3. N-Acetyl-D-galactosaminyl-(N-acetylneuraminyl)-D-galactosyl-D-glucosylceramide + H2O <=> GM3 + N-Acetyl-D-galactosamine (R04586, EC 3.2.1.52). Catalysed by hexosaminidase: OIE69_16995, OIE69_24720.
GM3 <=> Lactosylceramide. Lactosylceramide + N-Acetylneuraminate <=> GM3 + H2O (R03491, EC 3.2.1.18). Catalysed by sialidase-1: OIE69_07290.
3-(3-Hydroxyphenyl)propanoic acid <=> 3-(2,3-Dihydroxyphenyl)propanoate. 3-(3-Hydroxyphenyl)propanoic acid + Oxygen + NADH + H+ <=> 3-(2,3-Dihydroxyphenyl)propanoate + H2O + NAD+ (R06786, EC 1.14.13.127). Catalysed by 3-(3-hydroxy-phenyl)propionate hydroxylase: OIE69_12810.
Phenylpropanoate <=> cis-3-(Carboxy-ethyl)-3,5-cyclo-hexadiene-1,2-diol. Phenylpropanoate + Oxygen + NADH + H+ <=> cis-3-(Carboxy-ethyl)-3,5-cyclo-hexadiene-1,2-diol + NAD+ (R06782, EC 1.14.12.19). Catalysed by 3-phenylpropionate/trans-cinnamate dioxygenase ferredoxin reductase component: OIE69_26705, OIE69_28785, OIE69_36785; 3-phenylpropionate/trans-cinnamate dioxygenase ferredoxin component: OIE69_08260, OIE69_29720.
5-Hydroxyindoleacetaldehyde <=> 5-Hydroxyindoleacetate. 5-Hydroxyindoleacetaldehyde + NAD+ + H2O <=> 5-Hydroxyindoleacetate + H+ + NADH (R04903, EC 1.2.1.3). Catalysed by aldehyde dehydrogenase (NAD+): OIE69_01050, OIE69_01460, OIE69_04765, OIE69_16795, OIE69_27570, OIE69_30810, OIE69_37750, OIE69_38640.
Se-Methyl-L-selenocysteine <=> Methaneselenol. Se-Methyl-L-selenocysteine + H2O <=> Pyruvate + Ammonia + Methaneselenol (R09366, EC 4.4.1.1). Catalysed by cystathionine gamma-lyase: OIE69_20420.
L-Selenocysteine <=> L-Selenocystathionine. O-Phosphorylhomoserine + L-Selenocysteine <=> L-Selenocystathionine + Orthophosphate (R04944, EC 2.5.1.48). Catalysed by cystathionine gamma-synthase: OIE69_16600.
L-Selenocystathionine <=> Selenohomocysteine. L-Selenocystathionine + H2O <=> Selenohomocysteine + Ammonia + Pyruvate (R04941, EC 4.4.1.13). Catalysed by cysteine-S-conjugate beta-lyase: OIE69_37550.
Selenohomocysteine <=> L-Selenomethionine. Selenohomocysteine + 5-Methyltetrahydropteroyltri-L-glutamate <=> L-Selenomethionine + Tetrahydropteroyltri-L-glutamate (R09365, EC 2.1.1.13). Catalysed by 5-methyltetrahydrofolate--homocysteine methyltransferase: metH.
L-Selenomethionine <=> Methaneselenol. L-Selenomethionine + H2O <=> Methaneselenol + Ammonia + 2-Oxobutanoate (R04770, EC 4.4.1.1, 4.4.1.11). Catalysed by cystathionine gamma-lyase: OIE69_20420; methionine-gamma-lyase: OIE69_34270.
L-Selenomethionine <=> Selenomethionyl-tRNA(Met). ATP + L-Selenomethionine + tRNA(Met) <=> AMP + Diphosphate + Selenomethionyl-tRNA(Met) (R04773, EC 6.1.1.10). Catalysed by methionyl-tRNA synthetase: metG (OIE69_21050).
L-Selenocysteine <=> L-Selenocystathionine. O-Succinyl-L-homoserine + L-Selenocysteine <=> L-Selenocystathionine + Succinate (R04946, EC 2.5.1.48). Catalysed by cystathionine gamma-synthase: OIE69_16600.
GA2 <=> Lactosylceramide. GA2 + H2O <=> Lactosylceramide + N-Acetyl-D-galactosamine (R03492, EC 3.2.1.52). Catalysed by hexosaminidase: OIE69_16995, OIE69_24720.
2',3'-Cyclic GMP <=> Guanosine 3'-phosphate. 2',3'-Cyclic GMP + H2O <=> Guanosine 3'-phosphate (R05135, EC 3.1.4.16). Catalysed by 2',3'-cyclic-nucleotide 2'-phosphodiesterase / 3'-nucleotidase: OIE69_29360.
Guanosine 3'-phosphate <=> Guanosine. Guanosine 3'-phosphate + H2O <=> Guanosine + Orthophosphate (R02148, EC 3.1.3.6). Catalysed by 2',3'-cyclic-nucleotide 2'-phosphodiesterase / 3'-nucleotidase: OIE69_29360.
Ethanol <=> Acetaldehyde. Ethanol + 2 Ferricytochrome c <=> 2 Ferrocytochrome c + Acetaldehyde + 2 H+ (R05198, EC 1.1.2.8). Catalysed by alcohol dehydrogenase (cytochrome c): OIE69_03390.
trans-3-Chloroacrylic acid <=> trans-3-Chloroallyl aldehyde. trans-3-Chloroallyl aldehyde + H2O <=> trans-3-Chloroacrylic acid + 2 H+ (R05237, EC 1.2.1.3). Catalysed by aldehyde dehydrogenase (NAD+): OIE69_01050, OIE69_01460, OIE69_04765, OIE69_16795, OIE69_27570, OIE69_30810, OIE69_37750, OIE69_38640.
trans-3-Chloroallyl aldehyde <=> trans-3-Chloro-2-propene-1-ol. trans-3-Chloro-2-propene-1-ol + NAD+ <=> trans-3-Chloroallyl aldehyde + NADH + H+ (R05233, EC 1.1.1.1). Catalysed by alcohol dehydrogenase: OIE69_12185; S-(hydroxymethyl)glutathione dehydrogenase / alcohol dehydrogenase: OIE69_27665, OIE69_30815; alcohol dehydrogenase, propanol-preferring: OIE69_10595, OIE69_23450, OIE69_33405.
cis-3-Chloroacrylic acid <=> cis-3-Chloroallyl aldehyde. cis-3-Chloroallyl aldehyde + H2O <=> cis-3-Chloroacrylic acid + 2 H+ (R05238, EC 1.2.1.3). Catalysed by aldehyde dehydrogenase (NAD+): OIE69_01050, OIE69_01460, OIE69_04765, OIE69_16795, OIE69_27570, OIE69_30810, OIE69_37750, OIE69_38640.
cis-3-Chloroallyl aldehyde <=> cis-3-Chloro-2-propene-1-ol. cis-3-Chloro-2-propene-1-ol + NAD+ <=> cis-3-Chloroallyl aldehyde + NADH + H+ (R05234, EC 1.1.1.1). Catalysed by alcohol dehydrogenase: OIE69_12185; S-(hydroxymethyl)glutathione dehydrogenase / alcohol dehydrogenase: OIE69_27665, OIE69_30815; alcohol dehydrogenase, propanol-preferring: OIE69_10595, OIE69_23450, OIE69_33405.
Chloroacetic acid <=> Chloroacetaldehyde. Chloroacetaldehyde + NAD+ + H2O <=> Chloroacetic acid + NADH + H+ (R05286, EC 1.2.1.3). Catalysed by aldehyde dehydrogenase (NAD+): OIE69_01050, OIE69_01460, OIE69_04765, OIE69_16795, OIE69_27570, OIE69_30810, OIE69_37750, OIE69_38640.
Chloroacetaldehyde <=> 2-Chloroethanol. 2-Chloroethanol + 2 Ferricytochrome c <=> Chloroacetaldehyde + 2 Ferrocytochrome c + 2 H+ (R05285, EC 1.1.2.8). Catalysed by alcohol dehydrogenase (cytochrome c): OIE69_03390.
Chloroacetic acid <=> Glycolate. Chloroacetic acid + H2O <=> Glycolate + Hydrochloric acid (R05287, EC 3.8.1.3). Catalysed by haloacetate dehalogenase: OIE69_05950.
Adipate semialdehyde <=> Adipate. Adipate semialdehyde + NADP+ + H2O <=> Adipate + NADPH + H+ (R05099, EC 1.2.1.4). Catalysed by NADP-dependent aldehyde dehydrogenase: OIE69_29940.
2-Chloromaleylacetate <=> 2-Maleylacetate. 2-Chloromaleylacetate + NADH <=> 2-Maleylacetate + NAD+ + Cl- (R05355, EC 1.3.1.32). Catalysed by maleylacetate reductase: OIE69_08700, OIE69_40320.
cis-2-Chloro-4-carboxymethylenebut-2-en-1,4-olide <=> 2-Chloromaleylacetate. cis-2-Chloro-4-carboxymethylenebut-2-en-1,4-olide + H2O <=> 2-Chloromaleylacetate (R05511, EC 3.1.1.45). Catalysed by carboxymethylenebutenolidase: OIE69_06465, OIE69_26210.
4-Chlorophenol <=> 4-Chlorocatechol. 4-Chlorophenol + Oxygen + NADPH + H+ <=> 4-Chlorocatechol + NADP+ + H2O (R05441, EC 1.14.13.20). Catalysed by 2,4-dichlorophenol 6-monooxygenase: OIE69_08690.
Cobalt-precorrin 3 <=> Cobalt-precorrin 4. Cobalt-precorrin 3 + S-Adenosyl-L-methionine <=> Cobalt-precorrin 4 + S-Adenosyl-L-homocysteine (R05809, EC 2.1.1.131). Catalysed by precorrin-2 C20-methyltransferase / precorrin-3B C17-methyltransferase: OIE69_21315.
L-Allothreonine <=> Glycine. L-Allothreonine <=> Glycine + Acetaldehyde (R06171, EC 4.1.2.48). Catalysed by threonine aldolase: OIE69_07300, ltaE.
(R)-Lipoate <=> Lipoyl-AMP. ATP + (R)-Lipoate <=> Diphosphate + Lipoyl-AMP (R07770, EC 6.3.1.20). Catalysed by lipoate---protein ligase: OIE69_04830.
4-Fluorocatechol <=> 3-Fluoro-cis,cis-muconate. 4-Fluorocatechol + Oxygen <=> 3-Fluoro-cis,cis-muconate (R08115, EC 1.13.11.1). Catalysed by catechol 1,2-dioxygenase: OIE69_08695.
4-Fluoromuconolactone <=> 2-Maleylacetate. 4-Fluoromuconolactone + H2O <=> 2-Maleylacetate + Hydrofluoric acid (R08121, EC 3.1.1.45). Catalysed by carboxymethylenebutenolidase: OIE69_06465, OIE69_26210.
1D-chiro-Inositol <=> 1-Keto-D-chiro-inositol. 1D-chiro-Inositol + NAD+ <=> 1-Keto-D-chiro-inositol + NADH + H+ (R09951, EC 1.1.1.369). Catalysed by myo-inositol 2-dehydrogenase / D-chiro-inositol 1-dehydrogenase: OIE69_11020, OIE69_11025.
Linamarin <=> Acetone cyanohydrin. Linamarin + H2O <=> Acetone cyanohydrin + beta-D-Glucose (R10040, EC 3.2.1.21). Catalysed by beta-glucosidase: OIE69_10375, OIE69_11165, OIE69_11495, OIE69_25305, OIE69_32715.
Propan-2-ol <=> Acetone. Propan-2-ol + NAD+ <=> Acetone + NADH + H+ (R10703, EC 1.1.1.-). Catalysed by alcohol dehydrogenase: OIE69_06335, OIE69_41935.
(S)-2-Aminobutanoate <=> 2-Oxobutanoate. (S)-2-Aminobutanoate + 2-Oxoglutarate <=> 2-Oxobutanoate + L-Glutamate (R10991, EC 2.6.1.42). Catalysed by branched-chain amino acid aminotransferase: OIE69_14010, OIE69_31885.
(S)-2-Aminobutanoate <=> gamma-L-Glutamyl-L-2-aminobutyrate. ATP + L-Glutamate + (S)-2-Aminobutanoate <=> ADP + Orthophosphate + gamma-L-Glutamyl-L-2-aminobutyrate (R10993, EC 6.3.2.2). Catalysed by glutamate---cysteine ligase: egtA.
(R)-Lipoate <=> Enzyme N6-(lipoyl)lysine. ATP + (R)-Lipoate + [Lipoyl-carrier protein]-L-lysine <=> Protein N6-(lipoyl)lysine + AMP + Diphosphate (R11143, EC 6.3.1.20). Catalysed by lipoate---protein ligase: OIE69_04830.
(R)-Lipoate <=> Lipoylprotein. ATP + (R)-Lipoate + Glycine cleavage system H <=> Lipoylprotein + AMP + Diphosphate (R12433, EC 6.3.1.20). Catalysed by lipoate---protein ligase: OIE69_04830.
Dihydrolipoate <=> Dihydrolipoyl-AMP. ATP + Dihydrolipoate <=> Dihydrolipoyl-AMP + Diphosphate (R12434). Catalysed by lipoate---protein ligase: OIE69_04830.
Bilirubin <=> Biliverdin. Bilirubin + Oxidised coenzyme F420-(gamma-Glu)n <=> Biliverdin + Reduced coenzyme F420-(gamma-Glu)n (R12481, EC 1.3.98.-). Catalysed by F420H(2)-dependent biliverdin reductase: OIE69_21660.
Daidzin <=> Daidzein. Daidzin + H2O <=> Daidzein + beta-D-Glucose (R13051, EC 3.2.1.21). Catalysed by beta-glucosidase: OIE69_10375, OIE69_11165, OIE69_11495, OIE69_25305, OIE69_32715.
Acyl-[acyl-carrier protein] + Malonyl-[acyl-carrier protein] <=> 3-Oxoacyl-[acyl-carrier protein] + CO2 + Acyl-carrier protein (R02768, EC 2.3.1.179). Catalysed by 3-oxoacyl-[acyl-carrier-protein] synthase II: fabF.

[Other genes on the map]
OIE69_23840: acyl-CoA desaturase [K00507; EC 1.14.19.1]
atpB (OIE69_14725): F0F1 ATP synthase subunit [K02108]
atpE (OIE69_14720): ATP synthase F0 subunit [K02110]
atpA (OIE69_14705): F0F1 ATP synthase subunit alpha [K02111; EC 7.1.2.2, 7.2.2.1]
atpD (OIE69_14695): F0F1 ATP synthase subunit beta [K02112; EC 7.1.2.2, 7.2.2.1]
OIE69_05245: hypothetical protein [K02113]
OIE69_14710: F0F1 ATP synthase subunit delta [K02113]
OIE69_14690: F0F1 ATP synthase subunit epsilon [K02114]
OIE69_14700: F0F1 ATP synthase subunit gamma [K02115]
ctaD (OIE69_00870): cytochrome c oxidase subunit I [K02274; EC 7.1.1.9]
ctaD (OIE69_19945): cytochrome c oxidase subunit I [K02274; EC 7.1.1.9]
ctaD (OIE69_28520): cytochrome c oxidase subunit I [K02274; EC 7.1.1.9]
ctaD (OIE69_30560): cytochrome c oxidase subunit I [K02274; EC 7.1.1.9]
coxB (OIE69_28515): cytochrome c oxidase subunit II [K02275; EC 7.1.1.9]
OIE69_28540: heme-copper oxidase subunit III [K02276; EC 7.1.1.9]
nagB (OIE69_06400): glucosamine-6-phosphate deaminase [K02564; EC 3.5.99.6]
OIE69_28885: penicillin-binding protein 2 [K03587; EC 3.4.16.4]
OIE69_19475: NAD(P)/FAD-dependent oxidoreductase [K03885; EC 1.6.5.9]
OIE69_24050: NAD(P)/FAD-dependent oxidoreductase [K03885; EC 1.6.5.9]
OIE69_27380: FAD-dependent oxidoreductase [K03885; EC 1.6.5.9]
OIE69_30995: NAD(P)/FAD-dependent oxidoreductase [K03885; EC 1.6.5.9]
OIE69_36700: NAD(P)/FAD-dependent oxidoreductase [K03885; EC 1.6.5.9]
OIE69_28545: c-type cytochrome [K03889; EC 7.1.1.8]
OIE69_28550: Rieske (2Fe-2S) protein [K03890; EC 7.1.1.8]
OIE69_28555: cytochrome bc complex cytochrome b subunit [K03891; EC 7.1.1.8]
OIE69_36715: ubiquinol-cytochrome c reductase cytochrome b subunit [K03891; EC 7.1.1.8]
OIE69_14965: penicillin-binding transpeptidase domain-containing protein [K05364]
OIE69_20760: penicillin-binding protein 2 [K05364]
mrdA (OIE69_26080): penicillin-binding protein 2 [K05515; EC 3.4.16.4]
OIE69_02820: D-alanyl-D-alanine carboxypeptidase [K07258; EC 3.4.16.4]
OIE69_17030: D-alanyl-D-alanine carboxypeptidase [K07258; EC 3.4.16.4]
OIE69_17085: D-alanyl-D-alanine carboxypeptidase [K07258; EC 3.4.16.4]
OIE69_23220: D-alanyl-D-alanine carboxypeptidase [K07258; EC 3.4.16.4]
OIE69_35110: D-alanyl-D-alanine carboxypeptidase [K07258; EC 3.4.16.4]
OIE69_36345: D-alanyl-D-alanine carboxypeptidase [K07258; EC 3.4.16.4]
dacB (OIE69_22380): D-alanyl-D-alanine carboxypeptidase/D-alanyl-D-alanine-endopeptidase [K07259; EC 3.4.16.4, 3.4.21.-]
OIE69_04060: lysine N(6)-hydroxylase/L-ornithine N(5)-oxygenase family protein [K10531; EC 1.14.13.195, 1.14.13.196]
OIE69_17340: DoxX family membrane protein [K16937; EC 1.8.5.2]
OIE69_23035: DoxX family protein [K16937; EC 1.8.5.2]
OIE69_41885: hypothetical protein [K16937; EC 1.8.5.2]
OIE69_05240: DUF5987 family protein [K21165]
OIE69_05235: GMC family oxidoreductase [K21166]
OIE69_28155: alkaline phosphatase family protein [K21302; EC 3.1.3.64]
OIE69_28525: cytochrome c oxidase subunit 4 [K27109; EC 7.1.1.9]

[Modules complete in this genome]
Valine/isoleucine biosynthesis, pyruvate => valine / 2-oxobutanoate => isoleucine (M00019)
Serine biosynthesis, glycerate-3P => serine (M00020)
GABA (gamma-Aminobutyrate) shunt (M00027)
C10-C20 isoprenoid biosynthesis, bacteria (M00364)
C10-C20 isoprenoid biosynthesis, archaea (M00365)
Histidine biosynthesis, PRPP => histidine (M00026)
Ornithine biosynthesis, glutamate => ornithine (M00028)
Methionine degradation (M00035)
De novo purine biosynthesis, PRPP + glutamine => IMP (M00048)
Adenine ribonucleotide biosynthesis, IMP => ADP,ATP (M00049)
Guanine ribonucleotide biosynthesis, IMP => GDP,GTP (M00050)
Pyrimidine ribonucleotide biosynthesis, UMP => UDP/UTP,CDP/CTP (M00052)
Ectoine biosynthesis, aspartate => ectoine (M00033)
Deoxyribonucleotide biosynthesis, ADP/GDP/CDP/UDP => dATP/dGTP/dCTP/dUTP (M00053)
beta-Oxidation, acyl-CoA synthesis (M00086)
Cysteine biosynthesis, homocysteine + serine => cysteine (M00338)
NADH:quinone oxidoreductase, prokaryotes (M00144)
Succinate dehydrogenase, prokaryotes (M00149)
Citrate cycle, first carbon oxidation, oxaloacetate => 2-oxoglutarate (M00010)
Citrate cycle, second carbon oxidation, 2-oxoglutarate => oxaloacetate (M00011)
Glycolysis, core module involving three-carbon compounds (M00002)
Gluconeogenesis, oxaloacetate => fructose-6P (M00003)
Pentose phosphate pathway (Pentose phosphate cycle) (M00004)
PRPP biosynthesis, ribose-5P => PRPP (M00005)
Pentose phosphate pathway, oxidative phase, glucose-6P => ribulose-5P (M00006)
Glycolysis (Embden-Meyerhof pathway), glucose => pyruvate (M00001)
NAD biosynthesis, aspartate => quinolinate => NAD (M00115)
Pantothenate biosynthesis, valine/L-aspartate => pantothenate (M00119)
Pentose phosphate pathway, non-oxidative phase, fructose-6P => ribose-5P (M00007)
Citrate cycle (TCA cycle, Krebs cycle) (M00009)
Proline biosynthesis, glutamate => proline (M00015)
Lysine biosynthesis, succinyl-DAP pathway, aspartate => lysine (M00016)
Threonine biosynthesis, aspartate => homoserine => threonine (M00018)
Coenzyme A biosynthesis, pantothenate => CoA (M00120)
Heme biosynthesis, plants and bacteria, glutamate => heme (M00121)
Cobalamin biosynthesis, cobyrinate a,c-diamide => cobalamin (M00122)
Biotin biosynthesis, pimeloyl-ACP/CoA => biotin (M00123)
C5 isoprenoid biosynthesis, non-mevalonate pathway (M00096)
Lycopene biosynthesis, geranylgeranyl-PP => lycopene (M00097)
Propanoyl-CoA metabolism, propanoyl-CoA => succinyl-CoA (M00741)
Assimilatory sulfate reduction, sulfate => H2S (M00176)
Purine degradation, xanthine => urea (M00546)
Cytochrome bc1 complex respiratory unit (M00151)
Cytochrome c oxidase, prokaryotes (M00155)
Betaine biosynthesis, choline => betaine (M00555)
Glycine cleavage system (M00621)
Galactose degradation, Leloir pathway, galactose => alpha-D-glucose-1P (M00632)
UDP-Gal biosynthesis, Gal => UDP-Gal (M00554)
Isoleucine biosynthesis, threonine => 2-oxobutanoate => isoleucine (M00570)
F-type ATPase, prokaryotes and chloroplasts (M00157)
Phosphate acetyltransferase-acetate kinase pathway, acetyl-CoA => acetate (M00579)
Leucine biosynthesis, 2-oxoisovalerate => 2-oxoisocaproate (M00432)
CAM (Crassulacean acid metabolism), dark (M00168)
Pyruvate oxidation, pyruvate => acetyl-CoA (M00307)
beta-Oxidation (M00087)
Phosphatidylethanolamine (PE) biosynthesis, PA => PS => PE (M00093)
Arginine biosynthesis, ornithine => arginine (M00844)
Siroheme biosynthesis, glutamyl-tRNA => siroheme (M00846)
Lipoic acid biosynthesis, plants and bacteria, octanoyl-ACP => dihydrolipoyl-E2/H (M00881)
Pyrimidine deoxyribonucleotide biosynthesis, UDP => dTTP (M00938)
Proline degradation, proline => glutamate (M00970)
Proline metabolism (M00972)
Heme biosynthesis, bacteria, glutamyl-tRNA => coproporphyrin III => heme (M00926)
UDP-GlcNAc biosynthesis, prokaryotes, Fru-6P => UDP-GlcNAc (M00909)
Adenine ribonucleotide degradation, AMP => Urate (M00958)
Pyridoxal phosphate biosynthesis, R5P + glyceraldehyde-3P + glutamine => pyridoxal-P (M00916)
Thiamine salvage pathway, HMP/HET => TMP (M00899)
Menaquinone biosynthesis, futalosine pathway (M00930)
UDP-MurNAc biosynthesis, Fru-6P => UDP-MurNAc (M00995)
GDP-L-Fuc biosynthesis, GDP-Man => GDP-L-Fuc (M01016)
Ornithine-ammonia cycle (M00978)
GDP-Man biosynthesis, Fru-6P => GDP-Man (M01000)
